One subsystem of AGORA2 Escherichia coli KTE39, a genome-scale metabolic model of Escherichia coli KTE39, version 2.01: 9 reactions and 21 genes.

1. 3, 4-Dihydroxyphenylethyleneglycol:NAD+ Oxidoreductase, EC 1.1.1.1
   3,4-Dihydroxymandelaldehyde + H+ + NADH ⇌ 3,4-Dihydroxyphenylethyleneglycol + NAD+  (cytosol)
   Genes: WG9_RS01135 or WP_000737369.1 or WG9_RS14860 or WG9_RS22880 or WG9_RS02935 or WG9_RS19645 or WP_000234746.1 or WG9_RS13480 or WG9_RS18230 or WP_001528388.1
   Rhea 31150; KEGG R04880; MetaNetX MNXR94833

2. Arogenate dehydrogenase (NAD+), EC 1.3.1.43
   L-Arogenate + NAD+ ⇌ CO2 + NADH + L-tyrosine  (cytosol)
   Genes: 1169356.3.3361_10_23.peg
   MetaNetX MNXR7251

3. 2-iminoacetate synthase
   S-Adenosyl-L-methionine + NADPH + L-tyrosine ⇌ 5-Deoxyadenosine + H+ + Iminoglycine + L-methionine + NADP+ + p-Cresol  (cytosol)
   Genes: 1169356.3.5007.peg

4. Tyrosine Transaminase, EC 2.6.1.1, 2.6.1.5, 2.6.1.57, 2.6.1.9
   2-Oxoglutarate + L-tyrosine ⇌ 3-(4-hydroxyphenyl)pyruvate + L-glutamate  (cytosol)
   Genes: 1169356.3.1471_21.peg or 1169356.3.1566_21.peg or 1169356.3.2816_20.peg or 1169356.3.3398_21.peg or 1169356.3.39_16.peg
   KEGG R00734; MetaNetX MNXR105000

5. 4-Hydroxyphenylpyruvate:Oxygen Oxidoreductase, EC 1.13.11.27
   3-(4-hydroxyphenyl)pyruvate + O2 → CO2 + homogentisate  (cytosol)
   Genes: WG9_RS23180 or WG9_RS23180
   Rhea 16192; KEGG R02521; MetaNetX MNXR94843

6. 4-Hydroxyphenylpyruvate:oxygen oxidoreductase (decarboxylating)
   2 3-(4-hydroxyphenyl)pyruvate + O2 → 2 4-hydroxyphenylacetate + 2 CO2  (cytosol)
   Genes: WP_000815365.1

7. 3-Maleylpyruvate cis-trans-isomerase
   Maleylpyruvate ⇌ 3-Fumarylpyruvate  (cytosol)
   Genes: WP_000861334.1

8. prephenate dehydrogenase, EC 1.3.1.12
   NAD+ + Prephenate → 3-(4-hydroxyphenyl)pyruvate + CO2 + NADH  (cytosol)
   Genes: 1169356.3.3361_10_23.peg
   MetaNetX MNXR4402

9. PrephenateNADP+ oxidoreductase(decarboxylating), EC 1.3.1.13
   NADP+ + Prephenate → 3-(4-hydroxyphenyl)pyruvate + CO2 + NADPH  (cytosol)
   Genes: WG9_RS08150
   MetaNetX MNXR4403

Genes: 1169356.3.5007.peg, WG9_RS01135, WP_000737369.1, WG9_RS14860, WG9_RS22880, WG9_RS02935, WG9_RS19645, WP_000234746.1, WG9_RS13480, WG9_RS18230, WP_001528388.1, WG9_RS23180, WP_000815365.1, 1169356.3.3361_10_23.peg, WP_000861334.1, WG9_RS08150, 1169356.3.1471_21.peg, 1169356.3.1566_21.peg, 1169356.3.2816_20.peg, 1169356.3.3398_21.peg, 1169356.3.39_16.peg

Subsystem: Tyrosine metabolism